Transport, extracellular in Vibrio tubiashii ATCC 19109
Subsystem of KBase model GCF_000772105.1, a genome-scale metabolic model of Vibrio tubiashii ATCC 19109. It holds 6 reactions and 4 genes.
The model file names no subsystems; reactions are grouped by the subsystem or pathway that their identifiers have in BiGG, VMH, KEGG or MetaCyc, so a group may be only a fragment of its pathway.

1. Na+/Proline-L symporter
   L-Proline [extracellular space] + Na+ [extracellular space] <-> L-Proline [cytosol] + Na+ [cytosol]
   Genes: putP

2. L-lactate reversible transport via proton symport
   H+ [extracellular space] + L-Lactate [extracellular space] <-> H+ [cytosol] + L-Lactate [cytosol]
   Genes: IX91_RS18610

3. phosphate transport in/out via three Na+ symporter, EC 2.A.58.-.-
   Phosphate [extracellular space] + 3 Na+ [extracellular space] <-> Phosphate [cytosol] + 3 Na+ [cytosol]
   Genes: IX91_RS02615

4. Fucose 1-phosphate transport via phosphate antiport
   2 Phosphate [cytosol] + L-Fucose 1-phosphate [extracellular space] <-> 2 Phosphate [extracellular space] + L-Fucose 1-phosphate [cytosol]
   Genes: uhpT

5. Mannose-6-phosphate transport via phosphate antiport
   2 Phosphate [cytosol] + D-mannose-6-phosphate [extracellular space] <-> 2 Phosphate [extracellular space] + D-mannose-6-phosphate [cytosol]
   Genes: uhpT

6. calcium transport in/out via proton antiporter, EC 2.A.19.-.-
   Ca2+ [extracellular space] + H+ [cytosol] -> Ca2+ [cytosol] + H+ [extracellular space]

Genes: putP, IX91_RS18610, IX91_RS02615, uhpT